Fluorobenzoate degradation in Staphylococcus saprophyticus subsp. saprophyticus ATCC 15305 = NCTC 7292
Subsystem of 342451.11 (emmamglass/PATHGENN), a genome-scale metabolic model of Staphylococcus saprophyticus subsp. saprophyticus ATCC 15305 = NCTC 7292. It holds 7 reactions and 2 genes.
The model file names no subsystems; reactions are grouped by the subsystem or pathway that their identifiers have in BiGG, VMH, KEGG or MetaCyc, so a group may be only a fragment of its pathway.
Identifiers like llu:AKJ09_01258 are KEGG genes, often of other species, which seem to stand in for this genome's matching genes.

1. 5-fluoromuconolactone lactonohydrolase (rxn07908_c), EC 3.1.1.45
   5-Fluoromuconolactone + H2O <-> F- + 2 H+ + Maleylacetate  (cytosol)
   Genes: llu:AKJ09_01258

2. 4-fluoromuconolactone lactonohydrolase (rxn07909_c), EC 3.1.1.45
   4-Fluoromuconolactone + H2O <-> 2 H+ + F- + Maleylacetate  (cytosol)
   Genes: llu:AKJ09_01258

3. 4-fluorobenzoate,NADH:oxygen oxidoreductase (1,2-hydroxylating) (rxn07898_c), EC 1.14.12.10
   4-Fluorobenzoate + NADH + O2 + H+ <-> 4-Fluorocyclohexadiene-cis,cis-1,2-diol-1-carboxylate + NAD  (cytosol)
   Genes: pcq:PcP3B5_23350

4. 2-fluorobenzoate,NADH:oxygen oxidoreductase (1,2-hydroxylating) (rxn07889_c), EC 1.14.12.10
   2-Fluorobenzoate + NADH + O2 + H+ <-> 2-Fluorocyclohexadiene-cis,cis-1,2-diol-1-carboxylate + NAD  (cytosol)
   Genes: pcq:PcP3B5_23350

5. 3-fluorobenzoate,NADH:oxygen oxidoreductase (1,2-hydroxylating) (rxn07896_c), EC 1.14.12.10
   3-Fluorobenzoate + NADH + O2 + H+ <-> 3-Fluorocyclohexadiene-cis,cis-1,2-diol-1-carboxylate + NAD  (cytosol)
   Genes: pcq:PcP3B5_23350

6. 2-fluorobenzoate,NADH:oxygen oxidoreductase (1,2-hydroxylating) (rxn07890_c), EC 1.14.12.10
   NADH + O2 + H+ + 2-Fluorobenzoate <-> 6-Fluorocyclohexadiene-cis,cis-1,2-diol-1-carboxylate + NAD  (cytosol)
   Genes: pcq:PcP3B5_23350

7. 3-fluorobenzoate,NADH:oxygen oxidoreductase (1,2-hydroxylating) (rxn07897_c), EC 1.14.12.10
   NADH + O2 + H+ + 3-Fluorobenzoate <-> 5-Fluorocyclohexadiene-cis,cis-1,2-diol-1-carboxylate + NAD  (cytosol)
   Genes: pcq:PcP3B5_23350

Genes: llu:AKJ09_01258, pcq:PcP3B5_23350